AGORA2 Parabacteroides sp HGS0025: Glycolysis/gluconeogenesis
Organism: Parabacteroides sp HGS0025
28 reactions and 30 genes.
Reactions are grouped by the subsystem they have in other AGORA2 strains.

- Ethanol + NAD+ <-> Acetaldehyde + H+ + NADH in the cytoplasm. alcohol dehydrogenase (ethanol) (EC 1.1.1.1, 1.1.1.71), encoded by HMPREF1212_RS19655. Rhea 25293; KEGG R00754; MetaNetX MNXR95725.
- Acetaldehyde + H2O + NADP+ -> Acetate + 2 H+ + NADPH in the cytoplasm. Aldehyde Dehydrogenase (Acetaldehyde, NADP) (EC 1.2.1.-, 1.2.1.4, 1.2.1.5), encoded by HMPREF1212_RS09925. Rhea 25301; KEGG R00711; MetaNetX MNXR95750.
- Acetate + ATP + CoA -> Acetyl-CoA + ADP + phosphate in the cytoplasm. Acetate:CoA ligase (ADP-forming) (EC 6.2.1.13), encoded by HMPREF1212_RS07510. MetaNetX MNXR9724.
- Acetate + ATP + CoA -> Acetyl-CoA + AMP + Diphosphate in the cytoplasm. Acetyl Coenzyme A Synthetase (EC 6.2.1.1), encoded by HMPREF1212_RS23230. Rhea 23179; KEGG R00235; MetaNetX MNXR95413.
- D-Glycerate 2-phosphate <-> H2O + Phosphoenolpyruvate in the cytoplasm. Enolase (EC 4.2.1.11), encoded by HMPREF1212_RS18200 or HMPREF1212_RS24435. Rhea 10167; KEGG R00658; MetaNetX MNXR97932.
- ADP + H+ + Phosphoenolpyruvate -> ATP + Pyruvate in the cytoplasm. Pyruvate Kinase (EC 2.7.1.40), encoded by HMPREF1212_RS19505. Rhea 18160; KEGG R00200; MetaNetX MNXR103371.
- ATP + phosphate + Pyruvate -> AMP + H+ + Phosphoenolpyruvate + Diphosphate in the cytoplasm. Pyruvate,phosphate dikinase. (EC 2.7.9.1), encoded by HMPREF1212_RS11570. MetaNetX MNXR4389.
- GDP + H+ + Phosphoenolpyruvate -> GTP + Pyruvate in the cytoplasm. GTP:Pyruvate O2-Phosphotransferase (EC 2.7.1.40), encoded by HMPREF1212_RS19505. MetaNetX MNXR73657.
- CDP + H+ + Phosphoenolpyruvate -> CTP + Pyruvate in the cytoplasm. CTP:Pyruvate O2-Phosphotransferase (EC 2.7.1.40), encoded by HMPREF1212_RS19505. MetaNetX MNXR73676.
- H+ + Phosphoenolpyruvate + UDP -> Pyruvate + UTP in the cytoplasm. UTP:Pyruvate O2-Phosphotransferase (EC 2.7.1.40), encoded by HMPREF1212_RS19505. MetaNetX MNXR73681.
- dADP + H+ + Phosphoenolpyruvate -> dATP + Pyruvate in the cytoplasm. DATP:Pyruvate O2-Phosphotransferase (EC 2.7.1.40), encoded by HMPREF1212_RS19505. KEGG R01138; MetaNetX MNXR97145.
- dGDP + H+ + Phosphoenolpyruvate -> dGTP + Pyruvate in the cytoplasm. DATP:Pyruvate O2-Phosphotransferase (EC 2.7.1.40), encoded by HMPREF1212_RS19505. MetaNetX MNXR59293.
- beta D-glucose <-> D-glucose in the cytoplasm. aldose 1-epimerase (glucose), reversible (EC 5.1.3.3), encoded by HMPREF1212_RS13910 or HMPREF1212_RS20525 or HMPREF1212_RS14030 or HMPREF1212_RS02465. MetaNetX MNXR93728.
- ATP + D-glucose -> ADP + D-Glucose 6-phosphate + H+ in the cytoplasm. Hexokinase (D-Glucose:ATP) (EC 2.7.1.1, 2.7.1.2), encoded by HMPREF1212_RS19385. Rhea 17828; KEGG R00299; MetaNetX MNXR100612.
- D-Glucose 6-phosphate <-> D-Fructose 6-phosphate in the cytoplasm. Glucose-6-Phosphate Isomerase (EC 5.3.1.9), encoded by HMPREF1212_RS04685. MetaNetX MNXR102535.
- beta-D-glucose 6-phosphate <-> D-Fructose 6-phosphate in the cytoplasm. beta-D-Glucose 6-phosphate ketol-isomerase (EC 5.3.1.9), encoded by HMPREF1212_RS04685. MetaNetX MNXR82946.
- ATP + D-Fructose 6-phosphate -> ADP + D-Fructose 1,6-bisphosphate + H+ in the cytoplasm. Phosphofructokinase (EC 2.7.1.11), encoded by HMPREF1212_RS20230 or HMPREF1212_RS02400. MetaNetX MNXR102507.
- D-Fructose 1,6-bisphosphate <-> Dihydroxyacetone phosphate + Glyceraldehyde 3-phosphate in the cytoplasm. Fructose-Bisphosphate Aldolase (EC 4.1.2.13), encoded by HMPREF1212_RS04155 or HMPREF1212_RS05145. Rhea 14732; KEGG R01068; MetaNetX MNXR99459.
- Dihydroxyacetone phosphate <-> Glyceraldehyde 3-phosphate in the cytoplasm. Triose-Phosphate Isomerase (EC 5.3.1.1), encoded by HMPREF1212_RS00375. KEGG R01015; MetaNetX MNXR104918.
- Glyceraldehyde 3-phosphate + NAD+ + phosphate <-> 3-Phospho-D-glyceroyl phosphate + H+ + NADH in the cytoplasm. Glyceraldehyde-3-Phosphate Dehydrogenase (EC 1.2.1.12, 1.2.1.59), encoded by HMPREF1212_RS14975. Rhea 10303; KEGG R01061; MetaNetX MNXR100040.
- 3-Phospho-D-glyceroyl phosphate + H2O -> 3-Phospho-D-glycerate + H+ + phosphate in the cytoplasm. Acylphosphatase (EC 3.6.1.7), encoded by HMPREF1212_RS07495. KEGG R01515; MetaNetX MNXR95410.
- 3-Phospho-D-glycerate + ATP <-> 3-Phospho-D-glyceroyl phosphate + ADP in the cytoplasm. Phosphoglycerate Kinase (EC 2.7.2.3), encoded by HMPREF1212_RS13000. Rhea 14804; KEGG R01512; MetaNetX MNXR102538.
- D-Glycerate 2-phosphate <-> 3-Phospho-D-glycerate in the cytoplasm. Phosphoglycerate Mutase (EC 5.4.2.1, 5.4.2.11, 5.4.2.12), encoded by HMPREF1212_RS18555 or HMPREF1212_RS14855. Rhea 15904; KEGG R01518; MetaNetX MNXR102547.
- D-Fructose 1,6-bisphosphate + H2O -> D-Fructose 6-phosphate + phosphate in the cytoplasm. Fructose-Bisphosphatase (EC 3.1.3.11), encoded by HMPREF1212_RS02065. MetaNetX MNXR99465.
- D-Glucose 1-phosphate <-> D-Glucose 6-phosphate in the cytoplasm. Phosphoglucomutase (EC 5.4.2.2, 5.4.2.5, 5.4.2.8), encoded by HMPREF1212_RS25520. KEGG R08639; MetaNetX MNXR102548.
- dihydrolipoamide + NAD+ -> H+ + lipoamide + NADH in the cytoplasm. pyruvate dehydrogenase (dihydrolipoamide dehydrogenase) (EC 1.8.1.4), encoded by HMPREF1212_RS21420 or HMPREF1212_RS09895 or HMPREF1212_RS09670. MetaNetX MNXR55548.
- ATP + D-Tagatose 6-phosphate -> ADP + H+ + D-Tagatose 1,6-biphosphate in the cytoplasm. Phosphofructokinase (EC 2.7.1.11), encoded by HMPREF1212_RS20230 or HMPREF1212_RS02400. MetaNetX MNXR4173.
- beta D-Glucose 1-phosphate <-> beta-D-glucose 6-phosphate in the cytoplasm. phosphoglucomutase (EC 5.4.2.2), encoded by HMPREF1212_RS04675. MetaNetX MNXR6562.

Genes: HMPREF1212_RS07510, HMPREF1212_RS23230, HMPREF1212_RS07495, HMPREF1212_RS19655, HMPREF1212_RS09925, HMPREF1212_RS18200, HMPREF1212_RS24435, HMPREF1212_RS04155, HMPREF1212_RS05145, HMPREF1212_RS02065, HMPREF1212_RS04685, HMPREF1212_RS13910, HMPREF1212_RS20525, HMPREF1212_RS14030, HMPREF1212_RS02465, HMPREF1212_RS14975, HMPREF1212_RS19385, HMPREF1212_RS21420, HMPREF1212_RS09895, HMPREF1212_RS09670, HMPREF1212_RS20230, HMPREF1212_RS02400, HMPREF1212_RS13000, HMPREF1212_RS18555, HMPREF1212_RS14855, HMPREF1212_RS25520, HMPREF1212_RS04675, HMPREF1212_RS11570, HMPREF1212_RS19505, HMPREF1212_RS00375